One subsystem of bin_023 (David-Lee86/min-com-choc), a genome-scale metabolic model of an organism or community that the file does not name: 4 reactions and 4 genes.

1. dTDP-4-amino-4,6-dideoxy-D-galactose:2-oxoglutarate aminotransferase
   dTDP-4-amino-4,6-dideoxy-α-D-galactose + 2-oxoglutarate <-> dTDP-4-dehydro-6-deoxy-α-D-glucopyranose + L-glutamate  (cytosol)
   Genes: bin_023_contig90_11206_12336_+

2. dTDP-4-amino-4,6-dideoxy-D-glucose acetyltransferase
   dTDP-4-amino-4,6-dideoxy-α-D-galactose + acetyl-CoA -> H+ + dTDP-4-acetamido-α-D-fucose + CoA  (cytosol)
   Genes: bin_023_contig90_10540_11169_+

3. dTTP:alpha-D-glucose-1-phosphate thymidylyltransferase
   dTTP + α-D-glucopyranose 1-phosphate + H+ -> dTDP-α-D-glucose + diphosphate  (cytosol)

4. dTDPglucose 4,6-hydro-lyase
   dTDP-α-D-glucose -> H2O + dTDP-4-dehydro-6-deoxy-α-D-glucopyranose  (cytosol)
   Genes: (bin_023_contig90_10161_10445_+) or (bin_023_contig90_9427_10239_+)

Subsystem: dTDP-N-acetylthomosamine biosynthesis